One subsystem of Model Exported from COBRA Toolbox (hongzhonglu/yeast_GEM_multi_omics_analysis), a genome-scale metabolic model of Saccharomyces cerevisiae S288C: 7 reactions and 3 genes.

1. catalase
   2 hydrogen peroxide => 2 H2O + oxygen  (cytoplasm)
   Genes: CTT1 [YGR088W]
   Note: KEGG ID curated (PR #220)

2. formate dehydrogenase
   formate + NAD => CO2 + NADH  (cytoplasm)
   Genes: FDH1 [YOR388C]

3. oxalate:CoA ligase (AMP-forming)
   ATP + CoA + Oxalate <=> AMP + diphosphate + Oxalyl-CoA  (cytoplasm)
   Genes: PCS60 [YBR222C]
   Note: added after new annotation (PR #142)

4. 2-phosphoglycolate phosphohydrolase
   H2O + 2-phosphoglycolate => phosphate + glycolate  (cytoplasm)

5. 3-oxalomalate glyoxylate-lyase (oxaloacetate-forming)
   3-oxalomalate(3-) <=> glyoxylate + oxaloacetate  (cytoplasm)

6. seed:rxn00681
   CoA + H+ + 2-hydroxyglutarate <=> glyoxylate + H2O + propionyl-CoA  (cytoplasm)
   Note: metabolites observed in metabolomics data (PR #156) | model.S(400,3932) curated (PR #222) | model.S(601,3932) curated (PR #222) | model.S(610,3932) curated (PR #222)

7. malate/beta-methylmalate synthase
   glyoxylate + H2O + propionyl-CoA => CoA + H+ + (2R,3S)-3-methylmalate  (cytoplasm)
   Note: metabolites observed in metabolomics data (PR #156)

Genes: CTT1, FDH1, PCS60

Subsystem: Glyoxylate and dicarboxylate metabolism